824.5 (emmamglass/Bacterial_Pathogens_GENRE_Database): Pentose and glucuronate interconversions
Organism: Campylobacter gracilis
4 reactions and 4 genes.
The model file names no subsystems; reactions are grouped by the subsystem or pathway that their identifiers have in BiGG, VMH, KEGG or MetaCyc, so a group may be only a fragment of its pathway.
Identifiers like eio:H9L01_00560 are KEGG genes, often of other species, which seem to stand in for this genome's matching genes.

reaction | equation | compartment | EC | gene rule | PMID
2,3-cis-polyol(DPN) dehydrogenase (C3-5) | Xylitol + NAD <=> D-Lyxulose + NADH + H+ | cytosol | 1.1.1.9 | eio:H9L01_00560 | -
GALU | UTP + Glucose-1-phosphate <=> PPi + UDP-glucose | cytosol | 2.7.7.9 | cgra:CGRAC_0570 | -
Pectin pectylhydrolase | Pectin + H2O <=> Pectate + Methanol | cytosol | 3.1.1.11 | rup:DTQ70_21470 | -
2,5-dioxopentanoate:NADP+ 5-oxidoreductase | 2,5-Dioxopentanoate + H2O + NADP <=> NADPH + 2-Oxoglutarate + 2 H+ | cytosol | 1.2.1.26, 1.2.1.3 | cgra:CGRAC_0397 | -